One subsystem of KBase model GCF_000243115.2, a genome-scale metabolic model of Niabella soli DSM 19437: 8 reactions and 8 genes.
The model file names no subsystems; reactions are grouped by the subsystem or pathway that their identifiers have in BiGG, VMH, KEGG or MetaCyc, so a group may be only a fragment of its pathway.

1. ATP:D-tagatose-6-phosphate 1-phosphotransferase, EC 2.7.1.11, 2.7.1.144, 2.7.1.56
   ATP + D-Tagatose 6-phosphate ⇌ ADP + H+ + D-Tagatose 1,6-biphosphate  (cytosol)
   Genes: NIASO_RS04895
   KEGG R03236

2. UDPglucose 4-epimerase, EC 5.1.3.2
   UDP-glucose ⇌ UDP-galactose  (cytosol)
   Genes: NIASO_RS14075
   KEGG R00291

3. a-galactosidase (stachyose), EC 3.2.1.22
   H2O + Stachyose → Galactose + Melitose  (cytosol)
   Genes: NIASO_RS14865 and NIASO_RS03270 and NIASO_RS10065
   KEGG R06152

4. melibiose galactohydrolase, EC 3.2.1.22
   H2O + Melibiose ⇌ D-Glucose + Galactose  (cytosol)
   Genes: NIASO_RS14865 and NIASO_RS03270 and NIASO_RS10065
   KEGG R06091

5. ATP:D-galactose 1-phosphotransferase, EC 2.7.1.6
   ATP + Galactose ⇌ ADP + H+ + D-Galactose 1-phosphate  (cytosol)
   Genes: NIASO_RS04415
   KEGG R01092

6. Raffinose galactohydrolase, EC 3.2.1.22
   H2O + Melitose → Sucrose + Galactose  (cytosol)
   Genes: NIASO_RS14865 and NIASO_RS03270 and NIASO_RS10065
   KEGG R06070

7. Raffinose fructohydrolase, EC 3.2.1.26
   H2O + Melitose → D-Fructose + Melibiose  (cytosol)
   Genes: NIASO_RS19140 and NIASO_RS06065
   KEGG R06100

8. rxn03838, EC 3.2.1.22
   H2O + Manninotriose → Galactose + Melibiose  (cytosol)
   Genes: NIASO_RS14865 and NIASO_RS03270 and NIASO_RS10065
   KEGG R06096

Genes: NIASO_RS04895, NIASO_RS14075, NIASO_RS14865, NIASO_RS03270, NIASO_RS10065, NIASO_RS19140, NIASO_RS06065, NIASO_RS04415

Subsystem: Galactose metabolism